One subsystem of M_xanthus_model_V3_hdca (BondonMickael/M_xanthus-E_coli-Predation), a genome-scale metabolic model of an organism or community that the file does not name: 37 reactions and 40 genes.
The model file names no subsystems; reactions are grouped by the subsystem or pathway that their identifiers have in BiGG, VMH, KEGG or MetaCyc, so a group may be only a fragment of its pathway.

reaction | equation | compartment | EC | gene rule | PMID
(3R)-3-Hydroxybutanoyl-[acyl-carrier-protein] hydro-lyase | (R)-3-Hydroxyoctanoyl-[acyl-carrier protein] <=> (2E)-Octenoyl-[acp] + H2O | cytosol | 4.2.1.58, 2.3.1.86, 4.2.1.59, 2.3.1.85, 4.2.1.61 | MXAN_6393 and MXAN_4725 and MXAN_6397 | -
Octanoyl-[acyl-carrier protein]:malonyl-CoA C-acyltransferase(decarboxylating, oxoacyl- and enoyl-reducing) [c] | NAD + Octanoyl-ACP <=> (2E)-Octenoyl-[acp] + H+ + NADH | cytosol | 2.3.1.86, 1.3.1.9 | MXAN_6034 | -
biotin-carboxyl-carrier-protein:carbon-dioxide ligase (ADP-forming) | ATP + Holo-[carboxylase] + H2CO3 => ADP + Carboxybiotin-carboxyl-carrier protein + H+ + Phosphate | cytosol | 6.3.4.14 | MXAN_5768 and MXAN_5767 and MXAN_4152 | -
Dodecanoyl-[acyl-carrier protein]:malonyl-CoA C-acyltransferase(decarboxylating, oxoacyl- and enoyl-reducing) [c] | Dodecanoyl-ACP + NAD <=> (2E)-Dodecenoyl-[acp] + H+ + NADH | cytosol | 2.3.1.86, 1.3.1.9 | MXAN_6034 | -
(3R)-3-Hydroxybutanoyl-[acyl-carrier-protein] hydro-lyase | D-3-Hydroxydodecanoyl-[acp] <=> (2E)-Dodecenoyl-[acp] + H2O | cytosol | 4.2.1.58, 2.3.1.86, 4.2.1.60, 4.2.1.59, 2.3.1.85, 4.2.1.61 | MXAN_6393 and MXAN_4725 and MXAN_6397 | -
(3R)-3-Hydroxybutanoyl-[acyl-carrier-protein] hydro-lyase | (R)-3-Hydroxybutanoyl-[acyl-carrier protein] <=> But-2-enoyl-[acyl-carrier protein] + H2O | cytosol | 4.2.1.58 | MXAN_6393 and MXAN_4725 and MXAN_6397 | -
Butyryl-[acyl-carrier protein]:malonyl-CoA C-acyltransferase(decarboxylating, oxoacyl- and enoyl-reducing) [c] | Butyryl-ACP + NAD <=> But-2-enoyl-[acyl-carrier protein] + H+ + NADH | cytosol | 2.3.1.86, 1.3.1.9 | MXAN_6034 | -
(3R)-3-Hydroxypalmitoyl-[acyl-carrier-protein] hydro-lyase | HMA <=> H2O + (2E)-Tetradecenoyl-[acp] | cytosol | 4.2.1.59, 4.2.1.61, 2.3.1.85, 2.3.1.86 | MXAN_6393 and MXAN_4725 and MXAN_6397 | -
Tetradecanoyl-[acyl-carrier protein]:malonyl-CoA C-acyltransferase(decarboxylating, oxoacyl- and enoyl-reducing) [c] | Myristoyl-ACP + NAD <=> H+ + NADH + (2E)-Tetradecenoyl-[acp] | cytosol | 2.3.1.86, 1.3.1.9 | MXAN_6034 | -
[Acyl-carrier-protein] acetyltransferase [c] | CoA + hexadecanoyl-acp <=> ACP + Palmitoyl-CoA | cytosol | - | MXAN_4771 | -
butyryl-[acyl-carrier protein]:malonyl-[acyl-carrier-protein] C-acyltransferase (decarboxylating) [c] | Butyryl-ACP + H+ + Malonyl-acyl-carrierprotein- <=> 3-Oxohexanoyl-[acp] + ACP + CO2 | cytosol | 2.3.1.180, 2.3.1.86, 2.3.1.41, 2.3.1.85, 2.3.1.179 | (MXAN_7353 and MXAN_7242 and MXAN_0215) or (MXAN_6401 and MXAN_4768 and MXAN_6395 and MXAN_5868 and MXAN_6400 and MXAN_2476 and MXAN_6396) or (MXAN_1814 and MXAN_2097) | -
(3R)-3-Hydroxyhexanoyl-[acyl-carrier-protein]:NADP+ oxidoreductase | D-3-Hydroxyhexanoyl-[acp] + NADP <=> 3-Oxohexanoyl-[acp] + H+ + NADPH | cytosol | 1.1.1.100, 2.3.1.85, 2.3.1.86 | MXAN_4770 or MXAN_4770 | -
hexanoyl-[acyl-carrier protein]:malonyl-[acyl-carrier-protein] C-acyltransferase (decarboxylating) [c] | H+ + Hexanoyl-ACP + Malonyl-acyl-carrierprotein- <=> 3-oxooctanoyl-acp + ACP + CO2 | cytosol | 2.3.1.180, 2.3.1.86, 2.3.1.41, 2.3.1.85, 2.3.1.179 | (MXAN_7353 and MXAN_7242 and MXAN_0215) or (MXAN_6401 and MXAN_4768 and MXAN_6395 and MXAN_5868 and MXAN_6400 and MXAN_2476 and MXAN_6396) or (MXAN_1814 and MXAN_2097) | -
(3R)-3-Hydroxyoctanoyl-[acyl-carrier-protein]:NADP+ oxidoreductase | (R)-3-Hydroxyoctanoyl-[acyl-carrier protein] + NADP <=> 3-oxooctanoyl-acp + H+ + NADPH | cytosol | 1.1.1.100, 2.3.1.85, 2.3.1.86 | MXAN_4770 or MXAN_4770 | -
Decanoyl-[acyl-carrier protein]:malonyl-[acyl-carrier-protein] C-acyltransferase (decarboxylating) [c] | Decanoyl-ACP + H+ + Malonyl-acyl-carrierprotein- <=> 3-oxododecanoyl-acp + ACP + CO2 | cytosol | 2.3.1.180, 2.3.1.86, 2.3.1.41, 2.3.1.85, 2.3.1.179 | (MXAN_7353 and MXAN_7242 and MXAN_0215) or (MXAN_6401 and MXAN_4768 and MXAN_6395 and MXAN_5868 and MXAN_6400 and MXAN_2476 and MXAN_6396) or (MXAN_1814 and MXAN_2097) | -
(3R)-3-Hydroxydodecanoyl-[acyl-carrier-protein]:NADP+ oxidoreductase | D-3-Hydroxydodecanoyl-[acp] + NADP <=> 3-oxododecanoyl-acp + H+ + NADPH | cytosol | 1.1.1.100, 2.3.1.85, 2.3.1.86 | MXAN_4770 or MXAN_4770 | -
dodecanoyl-[acyl-carrier-protein]:malonyl-[acyl-carrier-protein] C-acyltransferase (decarboxylating) [c] | Dodecanoyl-ACP + H+ + Malonyl-acyl-carrierprotein- <=> 3-oxotetradecanoyl-acp + ACP + CO2 | cytosol | 2.3.1.180, 2.3.1.86, 2.3.1.41, 2.3.1.85, 2.3.1.179 | (MXAN_7353 and MXAN_7242 and MXAN_0215) or (MXAN_6401 and MXAN_4768 and MXAN_6395 and MXAN_5868 and MXAN_6400 and MXAN_2476 and MXAN_6396) or (MXAN_1814 and MXAN_2097) | -
(3R)-3-Hydroxytetradecanoyl-[acyl-carrier-protein]:NADP+ oxidoreductase [c] | HMA + NADP <=> 3-oxotetradecanoyl-acp + H+ + NADPH | cytosol | 1.1.1.100, 2.3.1.85, 2.3.1.86 | MXAN_4770 or MXAN_4770 | -
Malonyl-CoA:[acyl-carrier-protein] S-malonyltransferase [c] | ACP + Malonyl-CoA <=> CoA + Malonyl-acyl-carrierprotein- | cytosol | 2.3.1.85, 2.3.1.86, 2.3.1.39 | MXAN_3949 and MXAN_4771 and MXAN_3894 and MXAN_6392 and MXAN_4769 and MXAN_6637 | -
FabH [c] | Acetyl-CoA + H+ + Malonyl-acyl-carrierprotein- <=> Acetoacetyl-ACP + CO2 + CoA | cytosol | 2.3.1.180 | MXAN_7353 and MXAN_7242 and MXAN_0215 | -
Acyl-[acyl-carrier-protein]:malonyl-[acyl-carrier-protein] C-acyltransferase (decarboxylating) [c] | Acetyl-ACP + H+ + Malonyl-acyl-carrierprotein- <=> ACP + Acetoacetyl-ACP + CO2 | cytosol | 2.3.1.180, 2.3.1.86, 2.3.1.41, 2.3.1.85, 2.3.1.179 | (MXAN_7353 and MXAN_7242 and MXAN_0215) or (MXAN_6401 and MXAN_4768 and MXAN_6395 and MXAN_5868 and MXAN_6400 and MXAN_2476 and MXAN_6396) or (MXAN_1814 and MXAN_2097) | -
acetyl-CoA:[acyl-carrier-protein] S-acetyltransferase | ACP + Acetyl-CoA <=> Acetyl-ACP + CoA | cytosol | 2.3.1.180, 2.3.1.86, 2.3.1.85, 2.3.1.38, 2.3.1.179 | MXAN_3949 and MXAN_3894 and MXAN_6392 and MXAN_4769 and MXAN_6637 | -
Tetradecanoyl-[acyl-carrier protein]:malonyl-[acyl-carrier-protein] C-acyltransferase (decarboxylating) [c] | H+ + Malonyl-acyl-carrierprotein- + Myristoyl-ACP <=> 3-oxohexadecanoyl-acp + ACP + CO2 | cytosol | 2.3.1.180, 2.3.1.86, 2.3.1.41, 2.3.1.85, 2.3.1.179 | (MXAN_7353 and MXAN_7242 and MXAN_0215) or (MXAN_6401 and MXAN_4768 and MXAN_6395 and MXAN_5868 and MXAN_6400 and MXAN_2476 and MXAN_6396) or (MXAN_1814 and MXAN_2097) | -
(3R)-3-Hydroxypalmitoyl-[acyl-carrier-protein]:NADP+ oxidoreductase | R-3-hydroxypalmitoyl-acyl-carrierprotein- + NADP <=> 3-oxohexadecanoyl-acp + H+ + NADPH | cytosol | 1.1.1.100, 2.3.1.85, 2.3.1.86 | MXAN_4770 or MXAN_4770 | -
Octanoyl-[acyl-carrier protein]:malonyl-[acyl-carrier-protein] C-acyltransferase (decarboxylating) [c] | H+ + Malonyl-acyl-carrierprotein- + Octanoyl-ACP <=> 3-oxodecanoyl-acp + ACP + CO2 | cytosol | 2.3.1.180, 2.3.1.86, 2.3.1.41, 2.3.1.85, 2.3.1.179 | (MXAN_7353 and MXAN_7242 and MXAN_0215) or (MXAN_6401 and MXAN_4768 and MXAN_6395 and MXAN_5868 and MXAN_6400 and MXAN_2476 and MXAN_6396) or (MXAN_1814 and MXAN_2097) | -
(3R)-3-Hydroxydecanoyl-[acyl-carrier-protein]:NADP+ oxidoreductase | (R)-3-Hydroxydecanoyl-[acyl-carrier protein] + NADP <=> 3-oxodecanoyl-acp + H+ + NADPH | cytosol | 1.1.1.100, 2.3.1.85, 2.3.1.86 | MXAN_4770 or MXAN_4770 | -
Oleoyl-[acyl-carrier-protein] hydrolase | H2O + Palmitoyl-ACP <=> Palmitate + ACP + H+ | cytosol | 2.3.1.85, 3.1.2.14 | xx | -
Palmitate:CoA ligase (AMP-forming) | ATP + CoA + Palmitate <=> AMP + Palmitoyl-CoA + PPi | cytosol | 6.2.1.3 | MXAN_6374 and MXAN_3518 and MXAN_2536 and MXAN_1573 and MXAN_0225 and MXAN_7148 and MXAN_1528 and MXAN_0216 and MXAN_2959 | -
(3R)-3-Hydroxybutanoyl-[acyl-carrier protein]:NADP+ oxidoreductase | (R)-3-Hydroxybutanoyl-[acyl-carrier protein] + NADP <=> Acetoacetyl-ACP + H+ + NADPH | cytosol | 1.1.1.100, 2.3.1.85, 2.3.1.86 | MXAN_4770 or MXAN_4770 | -
Decanoyl-[acyl-carrier protein]:malonyl-CoA C-acyltransferase(decarboxylating, oxoacyl- and enoyl-reducing) [c] | Decanoyl-ACP + NAD <=> (2E)-Decenoyl-[acp] + H+ + NADH | cytosol | 2.3.1.86, 1.3.1.9 | MXAN_6034 | -
(3R)-3-Hydroxybutanoyl-[acyl-carrier-protein] hydro-lyase | (R)-3-Hydroxydecanoyl-[acyl-carrier protein] <=> (2E)-Decenoyl-[acp] + H2O | cytosol | 4.2.1.58, 2.3.1.86, 4.2.1.60, 2.3.1.85, 4.2.1.61 | MXAN_6393 and MXAN_4725 and MXAN_6397 | -
fatty-acid--CoA ligase (hexadecenoate), peroxisomal | ATP + CoA + H+ + hexadecenoate => AMP + Hexadecenoyl-CoA + PPi | cytosol | - | MXAN_6374 and MXAN_3518 and MXAN_2536 and MXAN_1573 and MXAN_0225 and MXAN_7148 and MXAN_1528 and MXAN_0216 and MXAN_2959 | -
(3R)-3-Hydroxybutanoyl-[acyl-carrier-protein] hydro-lyase | D-3-Hydroxyhexanoyl-[acp] <=> (2E)-Hexenoyl-[acp] + H2O | cytosol | 4.2.1.59, 4.2.1.58, 2.3.1.85, 2.3.1.86 | MXAN_6393 and MXAN_4725 and MXAN_6397 | -
Hexanoyl-[acyl-carrier protein]:malonyl-CoA C-acyltransferase(decarboxylating, oxoacyl- and enoyl-reducing) [c] | Hexanoyl-ACP + NAD <=> (2E)-Hexenoyl-[acp] + H+ + NADH | cytosol | 2.3.1.86, 1.3.1.9 | MXAN_6034 | -
Acetyl-CoA:carbon-dioxide ligase (ADP-forming) | Acetyl-CoA + ATP + H2CO3 <=> ADP + H+ + Malonyl-CoA + Phosphate | cytosol | 6.4.1.2 | MXAN_1110 or (MXAN_1113 and MXAN_4039) or (MXAN_1113 and MXAN_2704) | -
Hexadecanoyl-[acyl-carrier protein]:malonyl-CoA C-acyltransferase(decarboxylating, oxoacyl- and enoyl-reducing) [c] | hexadecanoyl-acp + NAD <=> H+ + NADH + (2E)-Hexadecenoyl-[acp] | cytosol | 2.3.1.86, 1.3.1.9 | MXAN_6034 | -
(3R)-3-Hydroxypalmitoyl-[acyl-carrier-protein] hydro-lyase | R-3-hydroxypalmitoyl-acyl-carrierprotein- <=> H2O + (2E)-Hexadecenoyl-[acp] | cytosol | 4.2.1.61, 2.3.1.85, 2.3.1.86 | MXAN_6393 and MXAN_4725 and MXAN_6397 | -

Subsystem: Fatty acid biosynthesis